Microbacterium_sp__Leaf320_SEED_model (roschlec/phdproject): Reactions with no subsystem (part 1 of 3)
Organism: Microbacterium sp. Leaf320
381 reactions and 305 genes.

- H2O + N-Acyl-L-aspartate <-> L-Aspartate + Carboxylic acid in the cytosol_0. N-Acyl-L-aspartate amidohydrolase (EC 3.5.1.15), encoded by fig|1736334.4.peg.2296.
- H2O + gly-asp-L <-> Glycine + L-Aspartate in the cytosol_0. aminopeptidase (EC 3.4.13.18), encoded by (fig|1736334.4.peg.751 or fig|1736334.4.peg.2408 or fig|1736334.4.peg.1221) or fig|1736334.4.peg.3522 or (fig|1736334.4.peg.805 or fig|1736334.4.peg.695).
- H2O + Gly-Phe <-> Glycine + L-Phenylalanine in the cytosol_0. Gly-Phe aminopeptidase (EC 3.4.11.2), encoded by (fig|1736334.4.peg.751 or fig|1736334.4.peg.2408 or fig|1736334.4.peg.1221) or fig|1736334.4.peg.3522 or (fig|1736334.4.peg.695 or fig|1736334.4.peg.805).
- H2O + L-alanylglycine <-> Glycine + L-Alanine in the cytosol_0. aminopeptidase (EC 3.4.13.18), encoded by (fig|1736334.4.peg.2408 or fig|1736334.4.peg.751 or fig|1736334.4.peg.1221) or fig|1736334.4.peg.3522 or (fig|1736334.4.peg.805 or fig|1736334.4.peg.695).
- H2O + Gly-Tyr <-> Glycine + L-Tyrosine in the cytosol_0. Gly-Try aminopeptidase (EC 3.4.11.2), encoded by (fig|1736334.4.peg.1221 or fig|1736334.4.peg.2408 or fig|1736334.4.peg.751) or fig|1736334.4.peg.3522 or (fig|1736334.4.peg.695 or fig|1736334.4.peg.805).
- H2O + Gly-Gln <-> Glycine + L-Glutamine in the cytosol_0. aminopeptidase (EC 3.4.13.18), encoded by (fig|1736334.4.peg.1221 or fig|1736334.4.peg.2408 or fig|1736334.4.peg.751) or fig|1736334.4.peg.3522 or (fig|1736334.4.peg.695 or fig|1736334.4.peg.805).
- H2O + Gly-Cys <-> Glycine + L-Cysteine in the cytosol_0. Gly-Cys aminopeptidase (EC 3.4.11.2), encoded by (fig|1736334.4.peg.751 or fig|1736334.4.peg.2408 or fig|1736334.4.peg.1221) or fig|1736334.4.peg.3522 or (fig|1736334.4.peg.695 or fig|1736334.4.peg.805).
- H2O + gly-glu-L <-> L-Glutamate + Glycine in the cytosol_0. methionyl aminopeptidase, encoded by (fig|1736334.4.peg.1221 or fig|1736334.4.peg.751 or fig|1736334.4.peg.2408) or fig|1736334.4.peg.3522 or (fig|1736334.4.peg.805 or fig|1736334.4.peg.695).
- ATP + L-Glutamate + 10-Formyltetrahydrofolate -> ADP + Phosphate + H+ + 10-Formyl-THF-L-glutamate in the cytosol_0. 10-Formyltetrahydrofolate:L-glutamate ligase (ADP-forming) (EC 6.3.2.12, 6.3.2.17), encoded by fig|1736334.4.peg.3320 and fig|1736334.4.peg.3320.
- H2O + ala-L-glu-L <-> L-Glutamate + L-Alanine in the cytosol_0. methionyl aminopeptidase, encoded by (fig|1736334.4.peg.751 or fig|1736334.4.peg.2408 or fig|1736334.4.peg.1221) or fig|1736334.4.peg.3522 or (fig|1736334.4.peg.695 or fig|1736334.4.peg.805).
- 2-Oxoglutarate + 4-Hydroxy-L-glutamate <-> L-Glutamate + 4-Hydroxy-2-oxoglutarate in the cytosol_0. 4-Hydroxy-L-glutamate:2-oxoglutarate aminotransferase (EC 2.6.1.23), encoded by fig|1736334.4.peg.1105 or fig|1736334.4.peg.387 or fig|1736334.4.peg.452 or fig|1736334.4.peg.2386 or fig|1736334.4.peg.3432.
- ATP + L-Glutamate + H+ <-> ADP + L-Glutamyl 1-phosphate in the cytosol_0. ATP:L-glutamate 1-phosphotransferase (EC 2.7.2.13), encoded by fig|1736334.4.peg.3286.
- 35.5403 H2O + 0.246697 L-Arginine + 0.0792636 L-Histidine + 0.0908319 UTP + 0.0472019 L-Tryptophan + 0.00309647 Co2+ + 0.0250106 Peptidoglycan polymer (n subunits) + 0.211073 L-Threonine + 0.127801 L-Methionine + 0.00309647 Ca2+ + DNA replication + 0.0160207 TTP + 0.00309647 Spermidine + 0.179456 L-Serine + 0.285438 L-Lysine + 0.00309647 Heme + 0.00309647 Putrescine + 0.00309647 10-Formyltetrahydrofolate + 0.010648 Anteisoheptadecanoylcardiolipin (B. subtilis) + 0.010648 Isoheptadecanoylcardiolipin (B. subtilis) + RNA transcription + 0.00309647 TPP + 0.00309647 Cu2+ + 0.241799 L-Isoleucine + 0.00309647 Pyridoxal phosphate + 0.219088 L-Glutamate + 0.00309647 GSH + 0.00309647 NAD + 0.00309647 Siroheme + 0.010648 Stearoylcardiolipin (B. subtilis) + 0.184355 L-Proline + 0.0250106 Bactoprenyl diphosphate + 0.00309647 Tetrahydrofolate + 0.00309647 NADP + 0.120677 L-Tyrosine + 0.00309647 Fe2+ + 0.50987 Glycine + Protein biosynthesis + 0.010648 phosphatidylethanolamine dioctadecanoyl + 0.0160207 dGTP + 0.135407 GTP + 0.00309647 Sulfate + 0.00309647 K+ + 0.010648 Diisoheptadecanoylphosphatidylethanolamine + 0.375389 L-Leucine + 0.00309647 2-Demethylmenaquinone 8 + 0.010648 Diisoheptadecanoylphosphatidylglycerol + 0.00309647 Ubiquinone-8 + 0.010648 Dianteisoheptadecanoylphosphatidylglycerol + 0.427934 L-Alanine + 0.00309647 Mn2+ + 0.352233 L-Valine + 0.00309647 Menaquinone 8 + 0.00309647 Mg + 0.00309647 S-Adenosyl-L-methionine + 0.0841036 CTP + 0.0761465 L-Cysteine + 0.0160207 dCTP + 0.200831 L-Aspartate + 0.010648 Phosphatidylglycerol dioctadecanoyl + 0.00309647 ACP + 0.00309647 Zn2+ + 0.154519 L-Phenylalanine + 0.0250106 core oligosaccharide lipid A + 0.00309647 FAD + 0.00309647 Riboflavin + 40.1102 ATP + 0.219088 L-Glutamine + 0.00309647 Cl- + 0.010648 Dianteisoheptadecanoylphosphatidylethanolamine + 0.00309647 Calomide + 0.00309647 5-Methyltetrahydrofolate + 0.00309647 fe3 + 0.0160207 dATP + 0.00309647 CoA + 0.200831 L-Asparagine -> 0.484601 PPi + Biomass + 40 ADP + 0.00309647 Dimethylbenzimidazole + 39.9969 Phosphate + 0.00309647 apo-ACP + 40 H+ + 0.0250106 Peptidoglycan polymer (n-1 subunits) + 0.00309647 Cobinamide in the cytosol_0. GramNegativeBiomass auto biomass, no gene assigned.
- Prenol-45n teichoic acid-glucose substituted + Peptidoglycan polymer (n-1 subunits) <-> H+ + Undecaprenylphosphate + glycerol teichoic acid (n=45), linked, glucose substituted in the cytosol_0. Teichoic acid (glucose substituted) export (EC 3.6.3.40), encoded by unknown gene and fig|1736334.4.peg.407.
- Prenol-45n teichoic acid + Peptidoglycan polymer (n-1 subunits) <-> H+ + Undecaprenylphosphate + glycerol teichoic acid (n=45), linked, unsubstituted in the cytosol_0. Teichoic acid (unsubstituted) export (EC 3.6.3.40), encoded by fig|1736334.4.peg.407 and unknown gene.
- Prenol-45n teichoic acid-alanine substituted + Peptidoglycan polymer (n-1 subunits) <-> H+ + Undecaprenylphosphate + glycerol teichoic acid (n=45), linked, D-ala substituted in the cytosol_0. Teichoic acid (D-alanine substituted) export (EC 3.6.3.40), encoded by unknown gene and fig|1736334.4.peg.407.
- Undecaprenyl-diphospho-N-acetylmuramoyl--N-acetylglucosamine-L-ala-D-glu-meso-2-6-diaminopimeloyl-D-ala-D-ala + Peptidoglycan polymer (n-1 subunits) <-> Bactoprenyl diphosphate + Peptidoglycan polymer (n subunits) in the cytosol_0. Peptidoglycan subunit synthesis, encoded by fig|1736334.4.peg.2309.
- H2O + ala-L-Thr-L <-> L-Alanine + L-Threonine in the cytosol_0. methionyl aminopeptidase, encoded by (fig|1736334.4.peg.1221 or fig|1736334.4.peg.751 or fig|1736334.4.peg.2408) or fig|1736334.4.peg.3522 or (fig|1736334.4.peg.805 or fig|1736334.4.peg.695).
- H2O + Ala-Gln <-> L-Alanine + L-Glutamine in the cytosol_0. aminopeptidase (EC 3.4.13.18), encoded by (fig|1736334.4.peg.1221 or fig|1736334.4.peg.2408 or fig|1736334.4.peg.751) or fig|1736334.4.peg.3522 or (fig|1736334.4.peg.805 or fig|1736334.4.peg.695).
- H2O + ala-L-asp-L <-> L-Alanine + L-Aspartate in the cytosol_0. aminopeptidase (EC 3.4.13.18), encoded by (fig|1736334.4.peg.2408 or fig|1736334.4.peg.751 or fig|1736334.4.peg.1221) or fig|1736334.4.peg.3522 or (fig|1736334.4.peg.805 or fig|1736334.4.peg.695).
- H2O + Ala-His <-> L-Alanine + L-Histidine in the cytosol_0. aminopeptidase (EC 3.4.13.18), encoded by (fig|1736334.4.peg.2408 or fig|1736334.4.peg.751 or fig|1736334.4.peg.1221) or fig|1736334.4.peg.3522 or (fig|1736334.4.peg.805 or fig|1736334.4.peg.695).
- H2O + H+ + met-L-ala-L <-> L-Alanine + L-Methionine in the cytosol_0. methionyl aminopeptidase, encoded by (fig|1736334.4.peg.1221 or fig|1736334.4.peg.2408 or fig|1736334.4.peg.751) or fig|1736334.4.peg.3522 or (fig|1736334.4.peg.805 or fig|1736334.4.peg.695).
- H2O + Gly-Met <-> Glycine + L-Methionine in the cytosol_0. aminopeptidase (EC 3.4.13.18), encoded by (fig|1736334.4.peg.2408 or fig|1736334.4.peg.751 or fig|1736334.4.peg.1221) or fig|1736334.4.peg.3522 or (fig|1736334.4.peg.695 or fig|1736334.4.peg.805).
- H2O + Gly-Leu <-> Glycine + L-Leucine in the cytosol_0. Gly-Leu aminopeptidase (EC 3.4.11.2), encoded by (fig|1736334.4.peg.1221 or fig|1736334.4.peg.2408 or fig|1736334.4.peg.751) or fig|1736334.4.peg.3522 or (fig|1736334.4.peg.695 or fig|1736334.4.peg.805).
- H2O + gly-asn-L <-> Glycine + L-Asparagine in the cytosol_0. methionyl aminopeptidase, encoded by (fig|1736334.4.peg.1221 or fig|1736334.4.peg.2408 or fig|1736334.4.peg.751) or fig|1736334.4.peg.3522 or (fig|1736334.4.peg.695 or fig|1736334.4.peg.805).
- H2O + H+ + N(alpha)-Benzyloxycarbonyl-L-leucine <-> CO2 + L-Leucine + Phenylcarbinol in the cytosol_0. N(alpha)-Benzyloxycarbonyl-L-leucine urethanehydrolase (EC 3.5.1.64), encoded by fig|1736334.4.peg.3359.
- H2O + 2 NAD + L-Histidinol <-> 2 NADH + 3 H+ + L-Histidine in the cytosol_0. L-Histidinol:NAD+ oxidoreductase (EC 1.1.1.23), encoded by fig|1736334.4.peg.3243 or fig|1736334.4.peg.1196 or fig|1736334.4.peg.1190.
- ATP + L-Tyrosine + L-Cysteine + 1-deoxy-D-xylulose5-phosphate -> H2O + CO2 + PPi + AMP + L-Alanine + 2 H+ + 4-Methyl-5--2-phosphoethyl-thiazole + 4-Hydroxy-benzylalcohol in the cytosol_0. thiazole phosphate synthesis, encoded by fig|1736334.4.peg.1094 and unknown genes and (fig|1736334.4.peg.320 or fig|1736334.4.peg.777 or fig|1736334.4.peg.283).
- H2O + Amide <-> NH3 + Carboxylic acid in the cytosol_0. rxn07056 (EC 3.5.1.1, 3.5.1.12, 3.5.1.19), encoded by fig|1736334.4.peg.2553.
- ATP + CoA + fa6 -> PPi + AMP + fa6coa in the cytosol_0. FACOAL160(ISO) (EC 6.2.1.3), encoded by fig|1736334.4.peg.1712 or fig|1736334.4.peg.1752 or fig|1736334.4.peg.782 or fig|1736334.4.peg.3212.
- fa6coa + 1-isohexadecanoyl-sn-glycerol 3-phosphate -> CoA + H+ + 1,2-diisohexadecanoyl-sn-glycerol 3-phosphate in the cytosol_0. isohexadecanoyl-1-acylglycerol-3-phosphate O-acyltransferase (EC 2.3.1.51), encoded by fig|1736334.4.peg.559 or fig|1736334.4.peg.3573 or fig|1736334.4.peg.713 or fig|1736334.4.peg.3213.
- CTP + 1,2-diisohexadecanoyl-sn-glycerol 3-phosphate <-> PPi + H+ + CDP-1,2-diisohexadecanoylglycerol in the cytosol_0. isohexadecanoyl-phosphatidate cytidylyltransferase (EC 2.7.7.41), encoded by fig|1736334.4.peg.766.
- Glycerol-3-phosphate + CDP-1,2-diisohexadecanoylglycerol <-> CMP + Diisohexadecanoylphosphatidylglycerophosphate in the cytosol_0. isohexadecanoyl-CDPdiacylglycerol:sn-glycerol-3-phosphate 3-phosphatidyltransferase (EC 2.7.8.5), encoded by fig|1736334.4.peg.641.
- CoA + 2 H+ + 14-methyl-pentadecanoyl-ACP <-> fa6coa + ACP in the cytosol_0. 14-methyl-pentadecanoyl-ACP:[acyl-carrier-protein] transferase (EC 2.3.1.0), encoded by fig|1736334.4.peg.3437.
- CoA + Myristoyl-ACP <-> Myristoyl-CoA + ACP in the cytosol_0. Acyl carrier protein acetyltransferase, encoded by fig|1736334.4.peg.3437.
- H+ + Myristoyl-CoA + 1-tetradecanoyl-sn-glycerol 3-phosphate -> CoA + 1,2-ditetradecanoyl-sn-glycerol 3-phosphate in the cytosol_0. myristoyl-1-acylglycerol-3-phosphate O-acyltransferase (EC 2.3.1.51), encoded by fig|1736334.4.peg.3213 or fig|1736334.4.peg.713 or fig|1736334.4.peg.3573 or fig|1736334.4.peg.559.
- CTP + 1,2-ditetradecanoyl-sn-glycerol 3-phosphate <-> PPi + H+ + CDP-1,2-ditetradecanoylglycerol in the cytosol_0. CDP-diacylglycerol synthetase (n-C14:0) (EC 2.7.7.41), encoded by fig|1736334.4.peg.766.
- Glycerol-3-phosphate + CDP-1,2-ditetradecanoylglycerol <-> CMP + Phosphatidylglycerophosphate ditetradecanoyl in the cytosol_0. Phosphatidylglycerol synthase (n-C14:0) (EC 2.7.8.5), encoded by fig|1736334.4.peg.641.
- CoA + H+ + Octodecanoyl-ACP <-> strcoa + ACP in the cytosol_0. stearyl-ACP:[acyl-carrier-protein] transferase (EC 2.3.1.3), encoded by fig|1736334.4.peg.3437.
- H+ + strcoa + 1-octadecanoyl-sn-glycerol 3-phosphate -> CoA + 1,2-dioctadecanoyl-sn-glycerol 3-phosphate in the cytosol_0. stearoyl-1-acylglycerol-3-phosphate O-acyltransferase (EC 2.3.1.51), encoded by fig|1736334.4.peg.3213 or fig|1736334.4.peg.713 or fig|1736334.4.peg.3573 or fig|1736334.4.peg.559.
- CTP + 1,2-dioctadecanoyl-sn-glycerol 3-phosphate <-> PPi + H+ + CDP-1,2-dioctadecanoylglycerol in the cytosol_0. CDP-diacylglycerol synthetase (n-C18:0) (EC 2.7.7.41), encoded by fig|1736334.4.peg.766.
- Glycerol-3-phosphate + CDP-1,2-dioctadecanoylglycerol <-> CMP + Phosphatidylglycerophosphate dioctadecanoyl in the cytosol_0. Phosphatidylglycerol synthase (n-C18:0) (EC 2.7.8.5), encoded by fig|1736334.4.peg.641.
- H2O + Phosphatidylglycerophosphate dioctadecanoyl -> Phosphate + H+ + Phosphatidylglycerol dioctadecanoyl in the cytosol_0. phosphatidylglycerol phosphate phosphatase (n-C18:0) (EC 3.1.3.27), encoded by unknown gene.
- 2 Phosphatidylglycerol dioctadecanoyl <-> Glycerol + Stearoylcardiolipin (B. subtilis) in the cytosol_0. stearoyl-cardiolipin synthase, encoded by fig|1736334.4.peg.2836.
- 2 Diisoheptadecanoylphosphatidylglycerol <-> Glycerol + Isoheptadecanoylcardiolipin (B. subtilis) in the cytosol_0. isoheptadecanoyl-cardiolipin synthase, encoded by fig|1736334.4.peg.2836.
- 2 Dianteisoheptadecanoylphosphatidylglycerol <-> Glycerol + Anteisoheptadecanoylcardiolipin (B. subtilis) in the cytosol_0. anteisoheptadecanoyl-cardiolipin synthase, encoded by fig|1736334.4.peg.2836.
- 2 Phosphatidylglycerol ditetradecanoyl <-> Glycerol + Myristoylcardiolipin (B. subtilis) in the cytosol_0. myristoyl-cardiolipin synthase, encoded by fig|1736334.4.peg.2836.
- 2 Diisohexadecanoylphosphatidylglycerol <-> Glycerol + Isohexadecanoylcardiolipin (B. subtilis) in the cytosol_0. isohexadecanoyl-cardiolipin synthase, encoded by fig|1736334.4.peg.2836.
- 2 Diisopentadecanoylphosphatidylglycerol <-> Glycerol + Isopentadecanoylcardiolipin (B. subtilis) in the cytosol_0. isopentadecanoyl-cardiolipin synthase, encoded by fig|1736334.4.peg.2836.
- 2 Phosphatidylglycerol dihexadecanoyl <-> Glycerol + Palmitoylcardiolipin (B. subtilis) in the cytosol_0. palmitoyl-cardiolipin synthase, encoded by fig|1736334.4.peg.2836.
- 2 Diisotetradecanoylphosphatidylglycerol <-> Glycerol + Isotetradecanoylcardiolipin (B. subtilis) in the cytosol_0. isotetradecanoyl-cardiolipin synthase, encoded by fig|1736334.4.peg.2836.
- 2 Dianteisopentadecanoylphosphatidylglycerol <-> Glycerol + Anteisopentadecanoylcardiolipin (B. subtilis) in the cytosol_0. anteisopentadecanoyl-cardiolipin synthase, encoded by fig|1736334.4.peg.2836.
- CDP-1,2-dioctadecanoylglycerol + L-Serine -> phosphatidylserine dioctadecanoyl + 2 H+ + CMP in the cytosol_0. Phosphatidylserine syntase (n-C18:0) (EC 2.7.8.8), encoded by unknown gene.
- phosphatidylserine dioctadecanoyl + 2 H+ -> CO2 + phosphatidylethanolamine dioctadecanoyl in the cytosol_0. Phosphatidylserine decarboxylase (n-C18:0) (EC 4.1.1.65), encoded by unknown gene.
- CoA + 2 H+ + 13-methyl-tetra-decanoyl-ACP <-> fa3coa + ACP in the cytosol_0. 13-methyl-tetra-decanoyl-ACP:[acyl-carrier-protein] transferase (EC 2.3.1.0), encoded by fig|1736334.4.peg.3437.
- fa3coa + 1-isopentadecanoyl-sn-glycerol 3-phosphate -> CoA + H+ + 1,2-diisopentadecanoyl-sn-glycerol 3-phosphate in the cytosol_0. isopentadecanoyl-1-acylglycerol-3-phosphate O-acyltransferase (EC 2.3.1.51), encoded by fig|1736334.4.peg.713 or fig|1736334.4.peg.3573 or fig|1736334.4.peg.559 or fig|1736334.4.peg.3213.
- CTP + 1,2-diisopentadecanoyl-sn-glycerol 3-phosphate <-> PPi + H+ + CDP-1,2-diisopentadecanoylglycerol in the cytosol_0. isopentadecanoyl-phosphatidate cytidylyltransferase (EC 2.7.7.41), encoded by fig|1736334.4.peg.766.
- Glycerol-3-phosphate + CDP-1,2-diisopentadecanoylglycerol <-> CMP + Diisopentadecanoylphosphatidylglycerophosphate in the cytosol_0. isopentadecanoyl-CDPdiacylglycerol:sn-glycerol-3-phosphate 3-phosphatidyltransferase (EC 2.7.8.5), encoded by fig|1736334.4.peg.641.
- 2-Methylbutyryl-CoA + ACP <-> CoA + H+ + 2-methylbutyryl-ACP in the cytosol_0. 2-methylbutanoyl-CoA:[acyl-carrier-protein] transferase (EC 2.3.1.0), encoded by fig|1736334.4.peg.3437.
- Malonyl-acyl-carrierprotein- + 2-methylbutyryl-ACP -> CO2 + ACP + 4-methyl-3-oxo-hexanoyl-ACP in the cytosol_0. 4-methyl-3-oxo-hexanoyl-ACP:malonyl-[acyl-carrier-protein] C-acyltransferase (decarboxylating) (EC 2.3.1.0), encoded by fig|1736334.4.peg.3436 and fig|1736334.4.peg.3434.
- Isobutyryl-CoA + ACP <-> CoA + H+ + isobutyryl-ACP in the cytosol_0. 2-methylpropionyl-CoA:[acyl-carrier-protein] transferase (EC 2.3.1.0), encoded by fig|1736334.4.peg.3437.
- Malonyl-acyl-carrierprotein- + isobutyryl-ACP -> CO2 + ACP + 4-methyl-3-oxo-pentanoyl-ACP in the cytosol_0. 2-methylpropionyl-ACP:malonyl-[acyl-carrier-protein] C-acyltransferase (decarboxylating) (EC 2.3.1.0), encoded by fig|1736334.4.peg.3436 and fig|1736334.4.peg.3434.
- CoA + 2 H+ + 14-methyl-hexa-decanoyl-ACP <-> fa12coa + ACP in the cytosol_0. 14-methyl-hexa-decanoyl-ACP:[acyl-carrier-protein] transferase (EC 2.3.1.0), encoded by fig|1736334.4.peg.3437.
- fa12coa + 1-anteisoheptadecanoyl-sn-glycerol 3-phosphate -> CoA + H+ + 1,2-dianteisoheptadecanoyl-sn-glycerol 3-phosphate in the cytosol_0. anteisoheptadecanoyl-1-acylglycerol-3-phosphate O-acyltransferase (EC 2.3.1.51), encoded by fig|1736334.4.peg.713 or fig|1736334.4.peg.559 or fig|1736334.4.peg.3573 or fig|1736334.4.peg.3213.
- CTP + 1,2-dianteisoheptadecanoyl-sn-glycerol 3-phosphate <-> PPi + H+ + CDP-1,2-dianteisoheptadecanoylglycerol in the cytosol_0. anteisoheptadecanoyl-phosphatidate cytidylyltransferase (EC 2.7.7.41), encoded by fig|1736334.4.peg.766.
- Glycerol-3-phosphate + CDP-1,2-dianteisoheptadecanoylglycerol <-> CMP + Dianteisoheptadecanoylphosphatidylglycerophosphate in the cytosol_0. anteisoheptadecanoyl-CDPdiacylglycerol:sn-glycerol-3-phosphate 3-phosphatidyltransferase (EC 2.7.8.5), encoded by fig|1736334.4.peg.641.
- Dianteisoheptadecanoylphosphatidylglycerophosphate + H2O -> Dianteisoheptadecanoylphosphatidylglycerol + Phosphate + H+ in the cytosol_0. anteisoheptadecanoyl-Phosphatidylglycerophosphate phosphohydrolase (EC 3.1.3.27), encoded by unknown gene.
- CDP-1,2-dianteisoheptadecanoylglycerol + L-Serine -> Dianteisoheptadecanoylphosphatidylserine + CMP + 2 H+ in the cytosol_0. anteisoheptadecanoyl-CDPdiacylglycerol-serine O-phosphatidyltransferase (EC 2.7.8.8), encoded by unknown gene.
- Dianteisoheptadecanoylphosphatidylserine + 2 H+ -> Dianteisoheptadecanoylphosphatidylethanolamine + CO2 in the cytosol_0. anteisoheptadecanoyl-phosphatidylserine decarboxylase (EC 4.1.1.65), encoded by unknown gene.
- fa12coa + Glycerol-3-phosphate -> CoA + 1-anteisoheptadecanoyl-sn-glycerol 3-phosphate in the cytosol_0. anteisoheptadecanoyl-glycerol-3-phosphate O-acyltransferase (EC 2.3.1.15), encoded by unknown gene.
- CoA + 2 H+ + 12-methyl-tetra-decanoyl-ACP <-> fa4coa + ACP in the cytosol_0. 12-methyl-tetra-decanoyl-ACP:[acyl-carrier-protein] transferase (EC 2.3.1.0), encoded by fig|1736334.4.peg.3437.
- fa4coa + 1-anteisopentadecanoyl-sn-glycerol 3-phosphate -> CoA + H+ + 1,2-dianteisopentadecanoyl-sn-glycerol 3-phosphate in the cytosol_0. anteisopentadecanoyl-1-acylglycerol-3-phosphate O-acyltransferase (EC 2.3.1.51), encoded by fig|1736334.4.peg.713 or fig|1736334.4.peg.3573 or fig|1736334.4.peg.559 or fig|1736334.4.peg.3213.
- CTP + 1,2-dianteisopentadecanoyl-sn-glycerol 3-phosphate <-> PPi + H+ + CDP-1,2-dianteisopentadecanoylglycerol in the cytosol_0. anteisopentadecanoyl-phosphatidate cytidylyltransferase (EC 2.7.7.41), encoded by fig|1736334.4.peg.766.
- Glycerol-3-phosphate + CDP-1,2-dianteisopentadecanoylglycerol <-> CMP + Dianteisopentadecanoylphosphatidylglycerophosphate in the cytosol_0. anteisopentadecanoyl-CDPdiacylglycerol:sn-glycerol-3-phosphate 3-phosphatidyltransferase (EC 2.7.8.5), encoded by fig|1736334.4.peg.641.
- CoA + 2 H+ + 12-methyl-tridecanoyl-ACP <-> fa1coa + ACP in the cytosol_0. 12-methyl-tridecanoyl-ACP:[acyl-carrier-protein] transferase (EC 2.3.1.0), encoded by fig|1736334.4.peg.3437.
- fa1coa + 1-isotetradecanoyl-sn-glycerol 3-phosphate -> CoA + H+ + 1,2-diisotetradecanoyl-sn-glycerol 3-phosphate in the cytosol_0. isotetradecanoyl-1-acylglycerol-3-phosphate O-acyltransferase (EC 2.3.1.51), encoded by fig|1736334.4.peg.3213 or fig|1736334.4.peg.713 or fig|1736334.4.peg.559 or fig|1736334.4.peg.3573.
- CTP + 1,2-diisotetradecanoyl-sn-glycerol 3-phosphate <-> PPi + H+ + CDP-1,2-diisotetradecanoylglycerol in the cytosol_0. isotetradecanoyl-phosphatidate cytidylyltransferase (EC 2.7.7.41), encoded by fig|1736334.4.peg.766.
- Glycerol-3-phosphate + CDP-1,2-diisotetradecanoylglycerol <-> CMP + Diisotetradecanoylphosphatidylglycerophosphate in the cytosol_0. isotetradecanoyl-CDPdiacylglycerol:sn-glycerol-3-phosphate 3-phosphatidyltransferase (EC 2.7.8.5), encoded by fig|1736334.4.peg.641.
- CoA + 2 H+ + 15-methyl-hexa-decanoyl-ACP <-> fa11coa + ACP in the cytosol_0. 15-methyl-hexa-decanoyl-ACP:[acyl-carrier-protein] transferase (EC 2.3.1.0), encoded by fig|1736334.4.peg.3437.
- fa11coa + 1-isoheptadecanoyl-sn-glycerol 3-phosphate -> CoA + H+ + 1,2-diisoheptadecanoyl-sn-glycerol 3-phosphate in the cytosol_0. isoheptadecanoyl-1-acylglycerol-3-phosphate O-acyltransferase (EC 2.3.1.51), encoded by fig|1736334.4.peg.3573 or fig|1736334.4.peg.559 or fig|1736334.4.peg.713 or fig|1736334.4.peg.3213.
- CTP + 1,2-diisoheptadecanoyl-sn-glycerol 3-phosphate <-> PPi + H+ + CDP-1,2-diisoheptadecanoylglycerol in the cytosol_0. isoheptadecanoyl-phosphatidate cytidylyltransferase (EC 2.7.7.41), encoded by fig|1736334.4.peg.766.
- Glycerol-3-phosphate + CDP-1,2-diisoheptadecanoylglycerol <-> CMP + Diisoheptadecanoylphosphatidylglycerophosphate in the cytosol_0. isoheptadecanoyl-CDPdiacylglycerol:sn-glycerol-3-phosphate 3-phosphatidyltransferase (EC 2.7.8.5), encoded by fig|1736334.4.peg.641.
- H2O + Diisoheptadecanoylphosphatidylglycerophosphate -> H+ + Phosphate + Diisoheptadecanoylphosphatidylglycerol in the cytosol_0. isoheptadecanoyl-Phosphatidylglycerophosphate phosphohydrolase (EC 3.1.3.27), encoded by unknown gene.
- CDP-1,2-diisoheptadecanoylglycerol + L-Serine -> Diisoheptadecanoylphosphatidylserine + 2 H+ + CMP in the cytosol_0. isoheptadecanoyl-CDPdiacylglycerol-serine O-phosphatidyltransferase (EC 2.7.8.8), encoded by unknown gene.
- 2 H+ + Diisoheptadecanoylphosphatidylserine -> CO2 + Diisoheptadecanoylphosphatidylethanolamine in the cytosol_0. isoheptadecanoyl-phosphatidylserine decarboxylase (EC 4.1.1.65), encoded by unknown gene.
- Glycerol-3-phosphate + fa11coa -> 1-isoheptadecanoyl-sn-glycerol 3-phosphate + CoA in the cytosol_0. isoheptadecanoyl-glycerol-3-phosphate O-acyltransferase (EC 2.3.1.15), encoded by unknown gene.
- Isovaleryl-CoA + ACP <-> CoA + H+ + isovaleryl-ACP in the cytosol_0. 3-methylbutanoyl-CoA:[acyl-carrier-protein] transferase (EC 2.3.1.0), encoded by fig|1736334.4.peg.3437.
- Malonyl-acyl-carrierprotein- + isovaleryl-ACP -> CO2 + ACP + 5-methyl-3-oxo-hexanoyl-ACP in the cytosol_0. 3-methylbutanoyl-ACP:malonyl-[acyl-carrier-protein] C-acyltransferase (decarboxylating) (EC 2.3.1.0), encoded by fig|1736334.4.peg.3434 and fig|1736334.4.peg.3436.
- Myristoyl-ACP + 2 NADP + ACP + H2O + CO2 -> Dodecanoyl-ACP + Malonyl-acyl-carrierprotein- + 2 H+ + 2 NADPH in the cytosol_0. fatty-acyl-ACP synthase (n-C14:0ACP), mitochondrial, encoded by unknown gene.
- H+ + Dodecanoyl-ACP + 1-dodecanoyl-sn-glycerol 3-phosphate -> ACP + 1,2-didodecanoyl-sn-glycerol 3-phosphate in the cytosol_0. 1-tetradecanoyl-sn-glycerol 3-phosphate O-acyltransferase (n-C12:0) (EC 2.3.1.51), encoded by fig|1736334.4.peg.713 or fig|1736334.4.peg.559 or fig|1736334.4.peg.3573 or fig|1736334.4.peg.3213.
- CTP + 1,2-didodecanoyl-sn-glycerol 3-phosphate <-> PPi + H+ + CDP-1,2-didodecanoylglycerol in the cytosol_0. CDP-diacylglycerol synthetase (n-C12:0) (EC 2.7.7.41), encoded by fig|1736334.4.peg.766.
- Glycerol-3-phosphate + CDP-1,2-didodecanoylglycerol <-> CMP + Phosphatidylglycerophosphate didodecanoyl in the cytosol_0. Phosphatidylglycerol synthase (n-C12:0) (EC 2.7.8.5), encoded by fig|1736334.4.peg.641.
- Malonyl-acyl-carrierprotein- + 7-methyl-octanoyl-ACP -> CO2 + ACP + 9-methyl-3-oxo-decanoyl-ACP in the cytosol_0. 7-methyl-octanoyl-ACP:malonyl-[acyl-carrier-protein] C-acyltransferase (decarboxylating) (EC 2.3.1.0), encoded by fig|1736334.4.peg.3436 and fig|1736334.4.peg.3434.
- NADPH + H+ + 9-methyl-3-oxo-decanoyl-ACP <-> NADP + 9-methyl-3-hydroxy-decanoyl-ACP in the cytosol_0. 9-methyl-3-oxo-decanoyl-ACP:NADP+ oxidoreductase (EC 1.1.1.0), encoded by fig|1736334.4.peg.318 or fig|1736334.4.peg.1587 or fig|1736334.4.peg.3420 or fig|1736334.4.peg.3684 or fig|1736334.4.peg.216 or fig|1736334.4.peg.2649 or fig|1736334.4.peg.1197 or fig|1736334.4.peg.1223.
- 9-methyl-3-hydroxy-decanoyl-ACP -> 9-methyl-trans-dec-2-enoyl-ACP + H2O in the cytosol_0. 9-methyl-3-hydroxy-decanoyl-ACP hydro-lyase (EC 4.2.1.0), encoded by unknown gene.
- NADPH + H+ + 9-methyl-trans-dec-2-enoyl-ACP -> NADP + 9-methyl-decanoyl-ACP in the cytosol_0. 9-methyl-trans-dec-2-enoyl-ACP:NADP+ oxidoreductase (A-specific) (EC 1.3.1.0), encoded by fig|1736334.4.peg.849.
- Malonyl-acyl-carrierprotein- + 9-methyl-decanoyl-ACP -> CO2 + ACP + 11-methyl-3-oxo-dodecanoyl-ACP in the cytosol_0. 9-methyl-decanoyl-ACP:malonyl-[acyl-carrier-protein] C-acyltransferase (decarboxylating) (EC 2.3.1.0), encoded by fig|1736334.4.peg.3434 and fig|1736334.4.peg.3436.
- NADPH + H+ + 11-methyl-3-oxo-dodecanoyl-ACP <-> NADP + 11-methyl-3-hydroxy-dodecanoyl-ACP in the cytosol_0. 11-methyl-3-oxo-dodecanoyl-ACP:NADP+ oxidoreductase (EC 1.1.1.0), encoded by fig|1736334.4.peg.2649 or fig|1736334.4.peg.216 or fig|1736334.4.peg.1587 or fig|1736334.4.peg.3684 or fig|1736334.4.peg.3420 or fig|1736334.4.peg.318 or fig|1736334.4.peg.1223 or fig|1736334.4.peg.1197.
- 11-methyl-3-hydroxy-dodecanoyl-ACP -> H2O + 11-methyl-trans-dodec-2-enoyl-ACP in the cytosol_0. 11-methyl-3-hydroxy-dodecanoyl-ACP hydro-lyase (EC 4.2.1.0), encoded by unknown gene.
- NADPH + H+ + 11-methyl-trans-dodec-2-enoyl-ACP -> NADP + 11-methyl-dodecanoyl-ACP in the cytosol_0. 11-methyl-trans-dodec-2-enoyl-ACP:NADP+ oxidoreductase (A-specific) (EC 1.3.1.0), encoded by fig|1736334.4.peg.849.
- Malonyl-acyl-carrierprotein- + 11-methyl-dodecanoyl-ACP -> CO2 + ACP + 13-methyl-3-oxo-tetra-decanoyl-ACP in the cytosol_0. 11-methyl-dodecanoyl-ACP:malonyl-[acyl-carrier-protein] C-acyltransferase (decarboxylating) (EC 2.3.1.0), encoded by fig|1736334.4.peg.3434 and fig|1736334.4.peg.3436.
- NADPH + H+ + 13-methyl-3-oxo-tetra-decanoyl-ACP <-> NADP + 13-methyl-3-hydroxy-tetra-decanoyl-ACP in the cytosol_0. 13-methyl-3-oxo-tetra-decanoyl-ACP:NADP+ oxidoreductase (EC 1.1.1.0), encoded by fig|1736334.4.peg.1223 or fig|1736334.4.peg.1197 or fig|1736334.4.peg.318 or fig|1736334.4.peg.216 or fig|1736334.4.peg.2649 or fig|1736334.4.peg.1587 or fig|1736334.4.peg.3684 or fig|1736334.4.peg.3420.
- 13-methyl-3-hydroxy-tetra-decanoyl-ACP -> 13-methyl-trans-tetra-dec-2-enoyl-ACP + H2O in the cytosol_0. 13-methyl-3-hydroxy-tetra-decanoyl-ACP hydro-lyase (EC 4.2.1.0), encoded by unknown gene.
- NADPH + H+ + 13-methyl-trans-tetra-dec-2-enoyl-ACP -> NADP + 13-methyl-tetra-decanoyl-ACP in the cytosol_0. 13-methyl-trans-tetra-dec-2-enoyl-ACP:NADP+ oxidoreductase (A-specific) (EC 1.3.1.0), encoded by fig|1736334.4.peg.849.
- Malonyl-acyl-carrierprotein- + 13-methyl-tetra-decanoyl-ACP -> CO2 + ACP + 15-methyl-3-oxo-hexa-decanoyl-ACP in the cytosol_0. 13-methyl-tetra-decanoyl-ACP:malonyl-[acyl-carrier-protein] C-acyltransferase (decarboxylating) (EC 2.3.1.0), encoded by fig|1736334.4.peg.3436 and fig|1736334.4.peg.3434.
- NADPH + H+ + 15-methyl-3-oxo-hexa-decanoyl-ACP <-> NADP + 15-methyl-3-hydroxy-hexa-decanoyl-ACP in the cytosol_0. 15-methyl-3-oxo-hexa-decanoyl-ACP:NADP+ oxidoreductase (EC 1.1.1.0), encoded by fig|1736334.4.peg.216 or fig|1736334.4.peg.2649 or fig|1736334.4.peg.1587 or fig|1736334.4.peg.3420 or fig|1736334.4.peg.3684 or fig|1736334.4.peg.318 or fig|1736334.4.peg.1223 or fig|1736334.4.peg.1197.
- 15-methyl-3-hydroxy-hexa-decanoyl-ACP -> 15-methyl-trans-hexa-dec-2-enoyl-ACP + H2O in the cytosol_0. 15-methyl-3-hydroxy-hexa-decanoyl-ACP hydro-lyase (EC 4.2.1.0), encoded by unknown gene.
- NADPH + H+ + 15-methyl-trans-hexa-dec-2-enoyl-ACP -> NADP + 15-methyl-hexa-decanoyl-ACP in the cytosol_0. 15-methyl-trans-hexa-dec-2-enoyl-ACP:NADP+ oxidoreductase (A-specific) (EC 1.3.1.0), encoded by fig|1736334.4.peg.849.
- Malonyl-acyl-carrierprotein- + 6-methyl-octanoyl-ACP -> CO2 + ACP + 8-methyl-3-oxo-decanoyl-ACP in the cytosol_0. 6-methyl-octanoyl-ACP:malonyl-[acyl-carrier-protein] C-acyltransferase (decarboxylating) (EC 2.3.1.0), encoded by fig|1736334.4.peg.3434 and fig|1736334.4.peg.3436.
- NADPH + H+ + 8-methyl-3-oxo-decanoyl-ACP <-> NADP + 8-methyl-3-hydroxy-decanoyl-ACP in the cytosol_0. 8-methyl-3-oxo-decanoyl-ACP:NADP+ oxidoreductase (EC 1.1.1.0), encoded by fig|1736334.4.peg.1197 or fig|1736334.4.peg.1223 or fig|1736334.4.peg.318 or fig|1736334.4.peg.1587 or fig|1736334.4.peg.3420 or fig|1736334.4.peg.3684 or fig|1736334.4.peg.216 or fig|1736334.4.peg.2649.
- 8-methyl-3-hydroxy-decanoyl-ACP -> 8-methyl-trans-dec-2-enoyl-ACP + H2O in the cytosol_0. 8-methyl-3-hydroxy-decanoyl-ACP hydro-lyase (EC 4.2.1.0), encoded by unknown gene.
- NADPH + H+ + 8-methyl-trans-dec-2-enoyl-ACP -> NADP + 8-methyl-decanoyl-ACP in the cytosol_0. 8-methyl-trans-dec-2-enoyl-ACP:NADP+ oxidoreductase (A-specific) (EC 1.3.1.0), encoded by fig|1736334.4.peg.849.
- Malonyl-acyl-carrierprotein- + 8-methyl-decanoyl-ACP -> CO2 + ACP + 10-methyl-3-oxo-dodecanoyl-ACP in the cytosol_0. 8-methyl-decanoyl-ACP:malonyl-[acyl-carrier-protein] C-acyltransferase (decarboxylating) (EC 2.3.1.0), encoded by fig|1736334.4.peg.3434 and fig|1736334.4.peg.3436.
- NADPH + H+ + 10-methyl-3-oxo-dodecanoyl-ACP <-> NADP + 10-methyl-3-hydroxy-dodecanoyl-ACP in the cytosol_0. 10-methyl-3-oxo-dodecanoyl-ACP:NADP+ oxidoreductase (EC 1.1.1.0), encoded by fig|1736334.4.peg.1223 or fig|1736334.4.peg.1197 or fig|1736334.4.peg.2649 or fig|1736334.4.peg.216 or fig|1736334.4.peg.3420 or fig|1736334.4.peg.1587 or fig|1736334.4.peg.3684 or fig|1736334.4.peg.318.
- 10-methyl-3-hydroxy-dodecanoyl-ACP -> 10-methyl-trans-dodec-2-enoyl-ACP + H2O in the cytosol_0. 10-methyl-3-hydroxy-dodecanoyl-ACP hydro-lyase (EC 4.2.1.0), encoded by unknown gene.
- NADPH + H+ + 10-methyl-trans-dodec-2-enoyl-ACP -> NADP + 10-methyl-dodecanoyl-ACP in the cytosol_0. 10-methyl-trans-dodec-2-enoyl-ACP:NADP+ oxidoreductase (A-specific) (EC 1.3.1.0), encoded by fig|1736334.4.peg.849.
- Malonyl-acyl-carrierprotein- + 10-methyl-dodecanoyl-ACP -> CO2 + ACP + 12-methyl-3-oxo-tetra-decanoyl-ACP in the cytosol_0. 10-methyl-dodecanoyl-ACP:malonyl-[acyl-carrier-protein] C-acyltransferase (decarboxylating) (EC 2.3.1.0), encoded by fig|1736334.4.peg.3436 and fig|1736334.4.peg.3434.
- NADPH + H+ + 12-methyl-3-oxo-tetra-decanoyl-ACP <-> NADP + 12-methyl-3-hydroxy-tetra-decanoyl-ACP in the cytosol_0. 12-methyl-3-oxo-tetra-decanoyl-ACP:NADP+ oxidoreductase (EC 1.1.1.0), encoded by fig|1736334.4.peg.1197 or fig|1736334.4.peg.1223 or fig|1736334.4.peg.318 or fig|1736334.4.peg.3684 or fig|1736334.4.peg.1587 or fig|1736334.4.peg.3420 or fig|1736334.4.peg.2649 or fig|1736334.4.peg.216.
- 12-methyl-3-hydroxy-tetra-decanoyl-ACP -> 12-methyl-trans-tetra-dec-2-enoyl-ACP + H2O in the cytosol_0. 12-methyl-3-hydroxy-tetra-decanoyl-ACP hydro-lyase (EC 4.2.1.0), encoded by unknown gene.
- NADPH + H+ + 12-methyl-trans-tetra-dec-2-enoyl-ACP -> NADP + 12-methyl-tetra-decanoyl-ACP in the cytosol_0. 12-methyl-trans-tetra-dec-2-enoyl-ACP:NADP+ oxidoreductase (A-specific) (EC 1.3.1.0), encoded by fig|1736334.4.peg.849.
- Malonyl-acyl-carrierprotein- + 12-methyl-tetra-decanoyl-ACP -> CO2 + ACP + 14-methyl-3-oxo-hexa-decanoyl-ACP in the cytosol_0. 12-methyl-tetra-decanoyl-ACP:malonyl-[acyl-carrier-protein] C-acyltransferase (decarboxylating) (EC 2.3.1.0), encoded by fig|1736334.4.peg.3434 and fig|1736334.4.peg.3436.
- NADPH + H+ + 14-methyl-3-oxo-hexa-decanoyl-ACP <-> NADP + 14-methyl-3-hydroxy-hexa-decanoyl-ACP in the cytosol_0. 14-methyl-3-oxo-hexa-decanoyl-ACP:NADP+ oxidoreductase (EC 1.1.1.0), encoded by fig|1736334.4.peg.1223 or fig|1736334.4.peg.1197 or fig|1736334.4.peg.2649 or fig|1736334.4.peg.216 or fig|1736334.4.peg.1587 or fig|1736334.4.peg.3684 or fig|1736334.4.peg.3420 or fig|1736334.4.peg.318.